palmitoleate biosynthesis II (plants and bacteria) in an organism or community that the file does not name
Subsystem of LPlantarum (Anna-cell/mimeco), a genome-scale metabolic model of an organism or community that the file does not name. It holds 6 reactions and 4 genes.

- H2O + Dodecanoyl-ACP -> H+ + ACP + ddca in the cytosol. Dodecanoyl-[acyl-carrier-protein] hydrolase (EC 3.1.2.21), encoded by WP_003642971.1 or WP_013355989.1 or WP_022638760.1 or WP_062689377.1. KEGG R04014; MetaNetX MNXR108591.
- H2O + Decanoyl-ACP -> H+ + ACP + Decanoate in the cytosol. fatty-acyl-ACP hydrolase (EC 3.1.2.14), no gene assigned. KEGG R08158; MetaNetX MNXR111735.
- H2O + Myristoyl-ACP -> H+ + ACP + Myristic acid in the cytosol. fatty-acyl-ACP hydrolase (EC 3.1.2.14), no gene assigned. KEGG R08159; MetaNetX MNXR111736.
- H2O + Octanoyl-ACP -> H+ + ACP + octanoate in the cytosol. fatty-acyl-ACP hydrolase (EC 3.1.2.14), no gene assigned. KEGG R08157; MetaNetX MNXR111734.
- H2O + Octadecanoyl-ACP -> H+ + ACP + ocdca in the cytosol. fatty-acyl-ACP hydrolase (EC 3.1.2.14), no gene assigned.
- H2O + Stearoyl-[acyl-carrier protein] -> H+ + ACP + ocdca in the cytosol. RXN-9548 (EC 3.1.2.14), no gene assigned.